A KEGG organism pathway
Organism: Mycolicibacterium smegmatis INHR1 (Prokaryotes > Bacteria > Actinomycetota > Mycolicibacterium)
Genes are placed on KEGG's reference pathway by orthology. The organism may not use every step.

Reaction sequence 1:
1. Nitrate => Nitrite. Nitrite + Acceptor + H2O <=> Nitrate + Reduced acceptor (R00798, EC 1.7.99.-). Catalysed by nitrate reductase / nitrite oxidoreductase, alpha subunit: LI99_25430; nitrate reductase / nitrite oxidoreductase, beta subunit: narY (LI99_25425); nitrate reductase gamma subunit: LI99_25415. Alternatively: Nitrate + Hydroquinone <=> Nitrite + Quinone + H2O (R09497, EC 1.7.5.1). Catalysed by nitrate reductase / nitrite oxidoreductase, alpha subunit: LI99_25430; nitrate reductase / nitrite oxidoreductase, beta subunit: narY; nitrate reductase gamma subunit: LI99_25415.
2. Nitrite => Ammonia. Ammonia + 3 NAD+ + 2 H2O <=> Nitrite + 3 NADH + 3 H+ (R00787, EC 1.7.1.15). Catalysed by nitrite reductase (NADH) large subunit: LI99_02120; nitrite reductase (NADH) small subunit: LI99_02125.

The pathway described above: Nitrogen cycle - Mycolicibacterium smegmatis INHR1
KEGG pathway msn01310
Class: Pathway map

This map is essentially the same as map00910 Nitrogen metabolism, but an emphasis here is how chemical compounds are transformed as a biogeochemical cycle and how different microorganisms are involved in specific transformation processes represented by KEGG module M numbers. They include: nitrogen fixation of converting atmospheric nitrogen to ammonia by diazotrophs, such as Rhizobium and Klebsiella, nitrification or oxidation of ammonia to nitrite and nitrate by denitrifying bacteria, such as Nitrosospira, denitrification or reduction of nitrate ultimately to molecular nitrogen by denitrifying bacteria, such as Pseudomonas, dissimilatory nitrate reduction from nitrate to ammonia by many bacteria including Enterobacteria, and annamox or anaerobic ammonium oxidation for conversion of nitrite and ammonium ion directly to molecular nitrogen by certain Planctomycetota. In the nitrogen cycle, eukaryotes are involved only in the energy-consuming assimilatory nitrate reduction. More details of organism groups responsible for each transformation step can be viewed from Taxonomy mapping.

Modules complete in this genome:
Dissimilatory nitrate reduction, nitrate => ammonia (M00530)
